L-Phenylalanine exchange in an organism or community that the file does not name
Subsystem of iAK692_autotrophy.xml (MEWorkbench/biocomponents), a genome-scale metabolic model of an organism or community that the file does not name. It holds 2 reactions.

- L-phenylalanine [cytosol] <=> L-phenylalanine [extra_organism]. L-phenylalanine transport via diffusion (extracellular to periplasm), no gene assigned. Closed in the default model.
Boundary reactions, extra_organism, closed by default: L-phenylalanine.